Serine Biosynthesis in an organism or community that the file does not name
Subsystem of iMR539_curated (GabYvonDurocher/etcGEMs), a genome-scale metabolic model of an organism or community that the file does not name. It holds 3 reactions and 5 genes.

- NAD + 3-Phosphoglycerate <-> H+ + NADH + 3-Phosphonooxypyruvate in the cytosol. 3-Phospho-D-glycerate:NAD+ 2-oxidoreductase (EC 1.1.1.95), encoded by MMP1588 or MMP0870.
- 3-Phosphonooxypyruvate + L-Glutamate -> 2-Oxoglutarate + phosphoserine in the cytosol. 3-Phosphoserine:2-oxoglutarate aminotransferase (EC 2.6.1.52), encoded by MMP0391.
- H2O + phosphoserine -> H+ + Phosphate + L-Serine in the cytosol. L-O-Phosphoserine phosphohydrolase (EC 3.1.3.3), encoded by MMP0542 or MMP0541.